One subsystem of AGORA 1.03 Burkholderia cepacia GG4, a genome-scale metabolic model of Burkholderia cepacia GG4: 186 reactions and 34 genes (part 2 of 2).

- CDP-1,2-dianteisoheptadecanoylglycerol (14-methyl-hexadecanoyl, anteiso-C17) + L-serine => CMP + H+ + Phosphatidylserine (14-methyl-hexadecanoyl, anteiso-C17) in the cytosol. anteisoheptadecanoyl-CDPdiacylglycerol-serine O-phosphatidyltransferase, encoded by g.23290.CDS.1731.
- H+ + Phosphatidylserine (14-methyl-hexadecanoyl, anteiso-C17) => CO2 + Phosphatidylethanolamine (14-methyl-hexadecanoyl, anteiso-C17) in the cytosol. anteisoheptadecanoyl-phosphatidylserine decarboxylase, encoded by g.23290.CDS.4904 or g.23290.CDS.1510.
- H2O + 1,2-dianteisoheptadecanoyl-sn-glycerol 3-phosphate (14-methyl-hexadecanoyl, anteiso-C17) => 1,2-Dianteisoheptadecanoyl-sn-glycerol + phosphate in the cytosol. anteisoheptadecanoyl-phosphatidic acid phosphatase, no gene assigned.
- 1,2-Dianteisoheptadecanoyl-sn-glycerol + ATP => ADP + H+ + 1,2-dianteisoheptadecanoyl-sn-glycerol 3-phosphate (14-methyl-hexadecanoyl, anteiso-C17) in the cytosol. anteisoheptadecanoyl-Diacylglycerol kinase, encoded by g.23290.CDS.1045.
- Glycerol 3-phosphate + H+ + fa1coa,Iso-C14:0 CoA Isotetradecanoyl-CoA => 1-isotetradecanoyl-sn-glycerol 3-phosphate (12-methyl-tridecanoyl, iso-C14) + CoA in the cytosol. isotetradecanoyl-glycerol-3-phosphate O-acyltransferase, encoded by g.23290.CDS.401 and g.23290.CDS.2051.
- 1-isotetradecanoyl-sn-glycerol 3-phosphate (12-methyl-tridecanoyl, iso-C14) + fa1coa,Iso-C14:0 CoA Isotetradecanoyl-CoA => CoA + H+ + 1,2-diisotetradecanoyl-sn-glycerol 3-phosphate (12-methyl-tridecanoyl, iso-C14) in the cytosol. isotetradecanoyl-1-acylglycerol-3-phosphate O-acyltransferase, encoded by g.23290.CDS.2572 or g.23290.CDS.721 or g.23290.CDS.2444.
- CTP + H+ + 1,2-diisotetradecanoyl-sn-glycerol 3-phosphate (12-methyl-tridecanoyl, iso-C14) => CDP-1,2-diisotetradecanoylglycerol (12-methyl-tridecanoyl, iso-C14) + Diphosphate in the cytosol. isotetradecanoyl-phosphatidate cytidylyltransferase, encoded by g.23290.CDS.2275 or g.23290.CDS.1524.
- CDP-1,2-diisotetradecanoylglycerol (12-methyl-tridecanoyl, iso-C14) + Glycerol 3-phosphate => CMP + H+ + Phosphatidylglycerophosphate (12-methyltridecanoyl, iso-C14) in the cytosol. isotetradecanoyl-CDPdiacylglycerolsn-glycerol-3-phosphate 3-phosphatidyltransferase, encoded by g.23290.CDS.2106 or g.23290.CDS.2033 or g.23290.CDS.4369.
- H2O + Phosphatidylglycerophosphate (12-methyltridecanoyl, iso-C14) => Phosphatidylglycerol (12-methyltridecanoyl, iso-C14) + phosphate in the cytosol. isotetradecanoyl-Phosphatidylglycerophosphate phosphohydrolase, encoded by g.23290.CDS.3356.
- CDP-1,2-diisotetradecanoylglycerol (12-methyl-tridecanoyl, iso-C14) + L-serine => CMP + H+ + Phosphatidylserine (12-methyl-tridecanoyl, iso-C14) in the cytosol. isotetradecanoyl-CDPdiacylglycerol-serine O-phosphatidyltransferase, encoded by g.23290.CDS.1731.
- H+ + Phosphatidylserine (12-methyl-tridecanoyl, iso-C14) => CO2 + Phosphatidylethanolamine (12-methyl-tridecanoyl, iso-C14) in the cytosol. isotetradecanoyl-phosphatidylserine decarboxylase, encoded by g.23290.CDS.4904 or g.23290.CDS.1510.
- Glycerol 3-phosphate + H+ + fa3coa,Iso-C15:0 CoA Isopentadecanoyl-CoA => 1-isopentadecanoyl-sn-glycerol 3-phosphate (13-methyl-tetradecanoyl, iso-C15) + CoA in the cytosol. isopentadecanoyl-glycerol-3-phosphate O-acyltransferase, encoded by g.23290.CDS.2051 and g.23290.CDS.401.
- 1-isopentadecanoyl-sn-glycerol 3-phosphate (13-methyl-tetradecanoyl, iso-C15) + fa3coa,Iso-C15:0 CoA Isopentadecanoyl-CoA => CoA + H+ + 1,2-diisopentadecanoyl-sn-glycerol 3-phosphate (13-methyl-tetradecanoyl, iso-C15) in the cytosol. isopentadecanoyl-1-acylglycerol-3-phosphate O-acyltransferase, encoded by g.23290.CDS.2572 or g.23290.CDS.721 or g.23290.CDS.2444.
- CTP + H+ + 1,2-diisopentadecanoyl-sn-glycerol 3-phosphate (13-methyl-tetradecanoyl, iso-C15) => CDP-1,2-diisopentadecanoylglycerol (13-methyl-tetradecanoyl, iso-C15) + Diphosphate in the cytosol. isopentadecanoyl-phosphatidate cytidylyltransferase, encoded by g.23290.CDS.2275 or g.23290.CDS.1524.
- CDP-1,2-diisopentadecanoylglycerol (13-methyl-tetradecanoyl, iso-C15) + Glycerol 3-phosphate => CMP + H+ + Phosphatidylglycerophosphate (13-methyltetradecanoyl, iso-C15) in the cytosol. isopentadecanoyl-CDPdiacylglycerolsn-glycerol-3-phosphate 3-phosphatidyltransferase, encoded by g.23290.CDS.2106 or g.23290.CDS.2033 or g.23290.CDS.4369.
- H2O + Phosphatidylglycerophosphate (13-methyltetradecanoyl, iso-C15) => Phosphatidylglycerol (13-methyltetradecanoyl, iso-C15) + phosphate in the cytosol. isopentadecanoyl-Phosphatidylglycerophosphate phosphohydrolase, encoded by g.23290.CDS.3356.
- CDP-1,2-diisopentadecanoylglycerol (13-methyl-tetradecanoyl, iso-C15) + L-serine => CMP + H+ + Phosphatidylserine (13-methyl-tetradecanoyl, iso-C15) in the cytosol. isopentadecanoyl-CDPdiacylglycerol-serine O-phosphatidyltransferase, encoded by g.23290.CDS.1731.
- H+ + Phosphatidylserine (13-methyl-tetradecanoyl, iso-C15) => CO2 + Phosphatidylethanolamine (13-methyl-tetradecanoyl, iso-C15) in the cytosol. isopentadecanoyl-phosphatidylserine decarboxylase, encoded by g.23290.CDS.4904 or g.23290.CDS.1510.
- Glycerol 3-phosphate + H+ + fa6coa,Iso-C16:0 CoA Isohexadecanoyl-CoA => 1-isohexadecanoyl-sn-glycerol 3-phosphate (14-methyl-pentadecanoyl, iso-C16) + CoA in the cytosol. isohexadecanoyl-glycerol-3-phosphate O-acyltransferase, encoded by g.23290.CDS.2051 and g.23290.CDS.401.
- 1-isohexadecanoyl-sn-glycerol 3-phosphate (14-methyl-pentadecanoyl, iso-C16) + fa6coa,Iso-C16:0 CoA Isohexadecanoyl-CoA => CoA + H+ + 1,2-diisohexadecanoyl-sn-glycerol 3-phosphate (14-methyl-pentadecanoyl, iso-C16) in the cytosol. isohexadecanoyl-1-acylglycerol-3-phosphate O-acyltransferase, encoded by g.23290.CDS.721 or g.23290.CDS.2572 or g.23290.CDS.2444.
- CTP + H+ + 1,2-diisohexadecanoyl-sn-glycerol 3-phosphate (14-methyl-pentadecanoyl, iso-C16) => CDP-1,2-diisohexadecanoylglycerol (14-methyl-pentadecanoyl, iso-C16) + Diphosphate in the cytosol. isohexadecanoyl-phosphatidate cytidylyltransferase, encoded by g.23290.CDS.2275 or g.23290.CDS.1524.
- CDP-1,2-diisohexadecanoylglycerol (14-methyl-pentadecanoyl, iso-C16) + Glycerol 3-phosphate => CMP + H+ + Phosphatidylglycerophosphate (14-methylpentadecanoyl, iso-C16) in the cytosol. isohexadecanoyl-CDPdiacylglycerolsn-glycerol-3-phosphate 3-phosphatidyltransferase, encoded by g.23290.CDS.4369 or g.23290.CDS.2106 or g.23290.CDS.2033.
- H2O + Phosphatidylglycerophosphate (14-methylpentadecanoyl, iso-C16) => Phosphatidylglycerol (14-methylpentadecanoyl, iso-C16) + phosphate in the cytosol. isohexadecanoyl-Phosphatidylglycerophosphate phosphohydrolase, encoded by g.23290.CDS.3356.
- CDP-1,2-diisohexadecanoylglycerol (14-methyl-pentadecanoyl, iso-C16) + L-serine => CMP + H+ + Phosphatidylserine (14-methyl-pentadecanoyl, iso-C16) in the cytosol. isohexadecanoyl-CDPdiacylglycerol-serine O-phosphatidyltransferase, encoded by g.23290.CDS.1731.
- H+ + Phosphatidylserine (14-methyl-pentadecanoyl, iso-C16) => CO2 + Phosphatidylethanolamine (14-methyl-pentadecanoyl, iso-C16) in the cytosol. isohexadecanoyl-phosphatidylserine decarboxylase, encoded by g.23290.CDS.1510 or g.23290.CDS.4904.
- Glycerol 3-phosphate + fa11coa, Iso-C17:0 CoA Isoheptadecanoyl-CoA => 1-isoheptadecanoyl-sn-glycerol 3-phosphate (15-methyl-hexadecanoyl, iso-C17) + CoA in the cytosol. isoheptadecanoyl-glycerol-3-phosphate O-acyltransferase, encoded by g.23290.CDS.2051 and g.23290.CDS.401.
- 1-isoheptadecanoyl-sn-glycerol 3-phosphate (15-methyl-hexadecanoyl, iso-C17) + fa11coa, Iso-C17:0 CoA Isoheptadecanoyl-CoA => CoA + 1,2-diisoheptadecanoyl-sn-glycerol 3-phosphate (15-methyl-hexadecanoyl, iso-C17) in the cytosol. isoheptadecanoyl-1-acylglycerol-3-phosphate O-acyltransferase, encoded by g.23290.CDS.2572 or g.23290.CDS.721 or g.23290.CDS.2444.
- CTP + H+ + 1,2-diisoheptadecanoyl-sn-glycerol 3-phosphate (15-methyl-hexadecanoyl, iso-C17) => CDP-1,2-diisoheptadecanoylglycerol (15-methyl-hexadecanoyl, iso-C17) + Diphosphate in the cytosol. isoheptadecanoyl-phosphatidate cytidylyltransferase, encoded by g.23290.CDS.1524 or g.23290.CDS.2275.
- CDP-1,2-diisoheptadecanoylglycerol (15-methyl-hexadecanoyl, iso-C17) + Glycerol 3-phosphate => CMP + H+ + Phosphatidylglycerophosphate (15-methyl-hexadecanoyl, iso-C17) in the cytosol. isoheptadecanoyl-CDPdiacylglycerolsn-glycerol-3-phosphate 3-phosphatidyltransferase, encoded by g.23290.CDS.2033 or g.23290.CDS.2106 or g.23290.CDS.4369.
- H2O + Phosphatidylglycerophosphate (15-methyl-hexadecanoyl, iso-C17) => Phosphatidylglycerol (15-methyl-hexadecanoyl, iso-C17) + phosphate in the cytosol. isoheptadecanoyl-Phosphatidylglycerophosphate phosphohydrolase, encoded by g.23290.CDS.3356.
- CDP-1,2-diisoheptadecanoylglycerol (15-methyl-hexadecanoyl, iso-C17) + L-serine => CMP + H+ + Phosphatidylserine (15-methyl-hexadecanoyl, iso-C17) in the cytosol. isoheptadecanoyl-CDPdiacylglycerol-serine O-phosphatidyltransferase, encoded by g.23290.CDS.1731.
- H+ + Phosphatidylserine (15-methyl-hexadecanoyl, iso-C17) => CO2 + Phosphatidylethanolamine (15-methyl-hexadecanoyl, iso-C17) in the cytosol. isoheptadecanoyl-phosphatidylserine decarboxylase, encoded by g.23290.CDS.4904 or g.23290.CDS.1510.
- H2O + 1,2-diisoheptadecanoyl-sn-glycerol 3-phosphate (15-methyl-hexadecanoyl, iso-C17) => 1,2-Diisoheptadecanoyl-sn-glycerol + phosphate in the cytosol. isoheptadecanoyl-phosphatidic acid phosphatase, no gene assigned.
- 1,2-Diisoheptadecanoyl-sn-glycerol + ATP => ADP + H+ + 1,2-diisoheptadecanoyl-sn-glycerol 3-phosphate (15-methyl-hexadecanoyl, iso-C17) in the cytosol. isoheptadecanoyl-Diacylglycerol kinase, encoded by g.23290.CDS.1045.
- CTP + Glycerol 3-phosphate + H+ => CDPglycerol + Diphosphate in the cytosol. glycerol-3-phosphate cytidylyltransferase (EC 2.7.7.39), encoded by g.23290.CDS.228.
- Glycerol 3-phosphate + NAD+ <=> Dihydroxyacetone phosphate + H+ + NADH in the cytosol. Glycerol-3-Phosphate Dehydrogenase (NAD) (EC 1.1.1.8, 1.1.1.94), encoded by g.23290.CDS.783 or g.23290.CDS.783.
- Dihydroxyacetone phosphate + H2O => glycerone + phosphate in the cytosol. Alkaline Phosphatase (EC 3.1.3, 3.1.3.1, 3.1.3.2), encoded by g.23290.CDS.2743 or g.23290.CDS.5652 or g.23290.CDS.5587.
- Glycerol 3-phosphate + NADP+ <=> Dihydroxyacetone phosphate + H+ + NADPH in the cytosol. glycerol-3-phosphate dehydrogenase (NADP) (EC 1.1.1.94), encoded by g.23290.CDS.783 or g.23290.CDS.783.
- Glycerol 3-phosphate + Ubiquinone-8 => Dihydroxyacetone phosphate + Ubiquinol-8 in the cytosol. glycerol-3-phosphate dehydrogenase (ubiquinone-8), encoded by g.23290.CDS.870.
- Glycerol 3-phosphate + Menaquinone 8 => Dihydroxyacetone phosphate + Menaquinol 8 in the cytosol. glycerol-3-phosphate dehydrogenase (menaquinone-8), encoded by g.23290.CDS.870.
- 2-Demethylmenaquinone 8 + Glycerol 3-phosphate => 2-Demethylmenaquinol 8 + Dihydroxyacetone phosphate in the cytosol. glycerol-3-phosphate dehydrogenase (demethylmenaquinone-8) (EC 1.1.99.5), encoded by g.23290.CDS.870.
- FAD + Glycerol 3-phosphate => Dihydroxyacetone phosphate + FADH2 in the cytosol. glycerol 3 phosphate dehydrogenase FAD irreversible, encoded by g.23290.CDS.870 or g.23290.CDS.5798.
- CDP-1,2-ditetradecanoylglycerol + L-serine => CMP + H+ + phosphatidylserine (ditetradecanoyl, n-C14:0) in the cytosol. Phosphatidylserine syntase (n-C14:0), encoded by g.23290.CDS.1731.
- H+ + phosphatidylserine (ditetradecanoyl, n-C14:0) => CO2 + phosphatidylethanolamine (ditetradecanoyl, n-C14:0) in the cytosol. Phosphatidylserine decarboxylase (n-C14:0), encoded by g.23290.CDS.4904 or g.23290.CDS.1510.
- 1,2-Diacyl-sn-glycerol (didodecanoyl, n-C12:0) + ATP => ADP + H+ + 1,2-didodecanoyl-sn-glycerol 3-phosphate in the cytosol. diacylglycerol kinase (n-C12:0), encoded by g.23290.CDS.1045.
- 1,2-Diacyl-sn-glycerol (ditetradecanoyl, n-C14:0) + ATP => ADP + H+ + 1,2-ditetradecanoyl-sn-glycerol 3-phosphate in the cytosol. diacylglycerol kinase (n-C14:0), encoded by g.23290.CDS.1045.
- 1,2-Diacyl-sn-glycerol (ditetradec-7-enoyl, n-C14:1) + ATP => ADP + H+ + 1,2-ditetradec-7-enoyl-sn-glycerol 3-phosphate in the cytosol. diacylglycerol kinase (n-C14:1), encoded by g.23290.CDS.1045.
- 1,2-Diacyl-sn-glycerol (dihexadecanoyl, n-C16:0) + ATP => ADP + H+ + 1,2-dihexadecanoyl-sn-glycerol 3-phosphate in the cytosol. diacylglycerol kinase (n-C16:0) (EC 2.7.1.107), encoded by g.23290.CDS.1045.
- 1,2-Diacyl-sn-glycerol (dihexadec-9-enoyl, n-C16:1) + ATP => ADP + H+ + 1,2-dihexadec-9-enoyl-sn-glycerol 3-phosphate in the cytosol. diacylglycerol kinase (n-C16:1), encoded by g.23290.CDS.1045.
- 1,2-Diacyl-sn-glycerol (dioctadec-11-enoyl, n-C18:1) + ATP => ADP + H+ + 1,2-dioctadec-11-enoyl-sn-glycerol 3-phosphate in the cytosol. diacylglycerol kinase (n-C18:1), encoded by g.23290.CDS.1045.
- sn-Glycero-3-phosphocholine + H2O => Choline + Glycerol 3-phosphate + H+ in the cytosol. Glycerophosphodiester Phosphodiesterase (Glycerophosphocholine) (EC 3.1.4.2, 3.1.4.46), encoded by g.23290.CDS.3987 or g.23290.CDS.3589.
- 1,2-Dianteisopentadecanoyl-sn-glycerol + ATP => ADP + H+ + 1,2-dianteisopentadecanoyl-sn-glycerol 3-phosphate (12-methyl-tetradecanoyl, anteiso-C15) in the cytosol. anteisopentadecanoyl-Diacylglycerol kinase, encoded by g.23290.CDS.1045.
- 1,2-Diisohexadecanoyl-sn-glycerol + ATP => ADP + H+ + 1,2-diisohexadecanoyl-sn-glycerol 3-phosphate (14-methyl-pentadecanoyl, iso-C16) in the cytosol. isohexadecanoyl-Diacylglycerol kinase, encoded by g.23290.CDS.1045.
- 1,2-Diisopentadecanoyl-sn-glycerol + ATP => ADP + H+ + 1,2-diisopentadecanoyl-sn-glycerol 3-phosphate (13-methyl-tetradecanoyl, iso-C15) in the cytosol. isopentadecanoyl-Diacylglycerol kinase, encoded by g.23290.CDS.1045.
- 1,2-Diisotetradecanoyl-sn-glycerol + ATP => ADP + H+ + 1,2-diisotetradecanoyl-sn-glycerol 3-phosphate (12-methyl-tridecanoyl, iso-C14) in the cytosol. isotetradecanoyl-Diacylglycerol kinase, encoded by g.23290.CDS.1045.
- 1-Acyl-sn-glycero-3-phosphoethanolamine (n-C12:0) + H2O => laurate + sn-Glycero-3-phosphoethanolamine + H+ in the cytosol. Lysophospholipase L1 (2-acylglycerophosphoethanolamine, n-C12:0), encoded by g.23290.CDS.2300 or g.23290.CDS.2364.
- sn-Glycero-3-phosphoethanolamine + H2O => Ethanolamine + Glycerol 3-phosphate + H+ in the cytosol. Glycerophosphodiester phosphodiesterase (Glycerophosphoethanolamine) (EC 3.1.4.2, 3.1.4.46), encoded by g.23290.CDS.3987 or g.23290.CDS.3589.
- 1-Acyl-sn-glycero-3-phosphoethanolamine (n-C14:0) + H2O => sn-Glycero-3-phosphoethanolamine + H+ + tetradecanoate (n-C14:0) in the cytosol. Lysophospholipase L1 (2-acylglycerophosphoethanolamine, n-C14:0), encoded by g.23290.CDS.2364 or g.23290.CDS.2300.
- 1-Acyl-sn-glycero-3-phosphoethanolamine (n-C14:1) + H2O => sn-Glycero-3-phosphoethanolamine + H+ + tetradecenoate (n-C14:1) in the cytosol. Lysophospholipase L1 (2-acylglycerophosphoethanolamine, n-C14:1), encoded by g.23290.CDS.2300 or g.23290.CDS.2364.
- 1-Acyl-sn-glycero-3-phosphoethanolamine (n-C16:0) + H2O => sn-Glycero-3-phosphoethanolamine + H+ + Hexadecanoate (n-C16:0) in the cytosol. Lysophospholipase L1 (2-acylglycerophosphoethanolamine, n-C16:0), encoded by g.23290.CDS.2300 or g.23290.CDS.2364.
- 1-Acyl-sn-glycero-3-phosphoethanolamine (n-C16:1) + H2O => sn-Glycero-3-phosphoethanolamine + H+ + Hexadecenoate (n-C16:1) in the cytosol. Lysophospholipase L1 (2-acylglycerophosphoethanolamine, n-C16:1), encoded by g.23290.CDS.2364 or g.23290.CDS.2300.
- 1-Acyl-sn-glycero-3-phosphoethanolamine (n-C18:0) + H2O => sn-Glycero-3-phosphoethanolamine + H+ + octadecanoate (n-C18:0) in the cytosol. Lysophospholipase L1 (2-acylglycerophosphoethanolamine, n-C18:0), encoded by g.23290.CDS.2364 or g.23290.CDS.2300.
- 1-Acyl-sn-glycero-3-phosphoethanolamine (n-C18:1) + H2O => sn-Glycero-3-phosphoethanolamine + H+ + octadecenoate (n-C18:1) in the cytosol. Lysophospholipase L1 (2-acylglycerophosphoethanolamine, n-C18:1), encoded by g.23290.CDS.2364 or g.23290.CDS.2300.
- 1-Acyl-sn-glycero-3-phosphoglycerol (n-C12:0) + H2O => laurate + Glycerophosphoglycerol + H+ in the cytosol. Lysophospholipase L1 (2-acylglycerophosphoglycerol, n-C12:0), encoded by g.23290.CDS.2364 or g.23290.CDS.2300.
- Glycerophosphoglycerol + H2O => Glycerol 3-phosphate + Glycerol + H+ in the cytosol. Glycerophosphodiester phosphodiesterase (Glycerophosphoglycerol) (EC 3.1.4.46), encoded by g.23290.CDS.3589 or g.23290.CDS.3987.
- 1-Acyl-sn-glycero-3-phosphoglycerol (n-C14:0) + H2O => Glycerophosphoglycerol + H+ + tetradecanoate (n-C14:0) in the cytosol. Lysophospholipase L1 (2-acylglycerophosphoglycerol, n-C14:0), encoded by g.23290.CDS.2300 or g.23290.CDS.2364.
- 1-Acyl-sn-glycero-3-phosphoglycerol (n-C14:1) + H2O => Glycerophosphoglycerol + H+ + tetradecenoate (n-C14:1) in the cytosol. Lysophospholipase L1 (2-acylglycerophosphoglycerol, n-C14:1), encoded by g.23290.CDS.2364 or g.23290.CDS.2300.
- 1-Acyl-sn-glycero-3-phosphoglycerol (n-C16:0) + H2O => Glycerophosphoglycerol + H+ + Hexadecanoate (n-C16:0) in the cytosol. Lysophospholipase L1 (2-acylglycerophosphoglycerol, n-C16:0), encoded by g.23290.CDS.2364 or g.23290.CDS.2300.
- 1-Acyl-sn-glycero-3-phosphoglycerol (n-C16:1) + H2O => Glycerophosphoglycerol + H+ + Hexadecenoate (n-C16:1) in the cytosol. Lysophospholipase L1 (2-acylglycerophosphoglycerol, n-C16:1), encoded by g.23290.CDS.2300 or g.23290.CDS.2364.
- 1-Acyl-sn-glycero-3-phosphoglycerol (n-C18:0) + H2O => Glycerophosphoglycerol + H+ + octadecanoate (n-C18:0) in the cytosol. Lysophospholipase L1 (2-acylglycerophosphoglycerol, n-C18:0), encoded by g.23290.CDS.2300 or g.23290.CDS.2364.
- 1-Acyl-sn-glycero-3-phosphoglycerol (n-C18:1) + H2O => Glycerophosphoglycerol + H+ + octadecenoate (n-C18:1) in the cytosol. Lysophospholipase L1 (2-acylglycerophosphoglycerol, n-C18:1), encoded by g.23290.CDS.2364 or g.23290.CDS.2300.
- 2-dodecanoyl-sn-glycerol 3-phosphate + H2O => laurate + Glycerol 3-phosphate + 2 H+ in the cytosol. Lysophospholipase L2 (2-acylglycerophosphotidate, n-C12:0) (EC 3.1.1.5), encoded by g.23290.CDS.2364 or g.23290.CDS.2300.
- 2-tetradecanoyl-sn-glycerol 3-phosphate + H2O => Glycerol 3-phosphate + 2 H+ + tetradecanoate (n-C14:0) in the cytosol. Lysophospholipase L2 (2-acylglycerophosphotidate, n-C14:0) (EC 3.1.1.5), encoded by g.23290.CDS.2300 or g.23290.CDS.2364.
- 2-tetradec-7-enoyl-sn-glycerol 3-phosphate + H2O => Glycerol 3-phosphate + 2 H+ + tetradecenoate (n-C14:1) in the cytosol. Lysophospholipase L2 (2-acylglycerophosphotidate, n-C14:1) (EC 3.1.1.5), encoded by g.23290.CDS.2300 or g.23290.CDS.2364.
- 2-hexadecanoyl-sn-glycerol 3-phosphate + H2O => Glycerol 3-phosphate + 2 H+ + Hexadecanoate (n-C16:0) in the cytosol. Lysophospholipase L2 (2-acylglycerophosphotidate, n-C16:0) (EC 3.1.1.5), encoded by g.23290.CDS.2300 or g.23290.CDS.2364.
- 2-hexadec-9-enoyl-sn-glycerol 3-phosphate + H2O => Glycerol 3-phosphate + 2 H+ + Hexadecenoate (n-C16:1) in the cytosol. Lysophospholipase L2 (2-acylglycerophosphotidate, n-C16:1), encoded by g.23290.CDS.2300 or g.23290.CDS.2364.
- 2-octadecanoyl-sn-glycerol 3-phosphate + H2O => Glycerol 3-phosphate + 2 H+ + octadecanoate (n-C18:0) in the cytosol. Lysophospholipase L2 (2-acylglycerophosphotidate, n-C18:0) (EC 3.1.1.5), encoded by g.23290.CDS.2300 or g.23290.CDS.2364.
- 2-octadec-11-enoyl-sn-glycerol 3-phosphate + H2O => Glycerol 3-phosphate + 2 H+ + octadecenoate (n-C18:1) in the cytosol. Lysophospholipase L2 (2-acylglycerophosphotidate, n-C18:1), encoded by g.23290.CDS.2300 or g.23290.CDS.2364.
- 2-Acyl-sn-glycero-3-phosphoethanolamine (n-C12:0) + H2O => laurate + sn-Glycero-3-phosphoethanolamine + H+ in the cytosol. Lysophospholipase L2 (2-acylglycerophosphoethanolamine, n-C12:0), encoded by g.23290.CDS.2300 or g.23290.CDS.2364.
- 2-Acyl-sn-glycero-3-phosphoethanolamine (n-C14:0) + H2O => sn-Glycero-3-phosphoethanolamine + H+ + tetradecanoate (n-C14:0) in the cytosol. Lysophospholipase L2 (2-acylglycerophosphoethanolamine, n-C14:0), encoded by g.23290.CDS.2364 or g.23290.CDS.2300.
- 2-Acyl-sn-glycero-3-phosphoethanolamine (n-C14:1) + H2O => sn-Glycero-3-phosphoethanolamine + H+ + tetradecenoate (n-C14:1) in the cytosol. Lysophospholipase L2 (2-acylglycerophosphoethanolamine, n-C14:1), encoded by g.23290.CDS.2364 or g.23290.CDS.2300.
- 2-Acyl-sn-glycero-3-phosphoethanolamine (n-C16:0) + H2O => sn-Glycero-3-phosphoethanolamine + H+ + Hexadecanoate (n-C16:0) in the cytosol. Lysophospholipase L2 (2-acylglycerophosphoethanolamine, n-C16:0) (EC 3.1.1.5), encoded by g.23290.CDS.2364 or g.23290.CDS.2300.
- 2-Acyl-sn-glycero-3-phosphoethanolamine (n-C16:1) + H2O => sn-Glycero-3-phosphoethanolamine + H+ + Hexadecenoate (n-C16:1) in the cytosol. Lysophospholipase L2 (2-acylglycerophosphoethanolamine, n-C16:1), encoded by g.23290.CDS.2300 or g.23290.CDS.2364.
- 2-Acyl-sn-glycero-3-phosphoethanolamine (n-C18:0) + H2O => sn-Glycero-3-phosphoethanolamine + H+ + octadecanoate (n-C18:0) in the cytosol. Lysophospholipase L2 (2-acylglycerophosphoethanolamine, n-C18:0) (EC 3.1.1.5), encoded by g.23290.CDS.2364 or g.23290.CDS.2300.
- 2-Acyl-sn-glycero-3-phosphoethanolamine (n-C18:1) + H2O => sn-Glycero-3-phosphoethanolamine + H+ + octadecenoate (n-C18:1) in the cytosol. Lysophospholipase L2 (2-acylglycerophosphoethanolamine, n-C18:1), encoded by g.23290.CDS.2300 or g.23290.CDS.2364.
- 2-Acyl-sn-glycero-3-phosphoglycerol (n-C12:0) + H2O => laurate + Glycerophosphoglycerol + H+ in the cytosol. Lysophospholipase L2 (2-acylglycerophosphoglycerol, n-C12:0), encoded by g.23290.CDS.2364 or g.23290.CDS.2300.
- 2-Acyl-sn-glycero-3-phosphoglycerol (n-C14:0) + H2O => Glycerophosphoglycerol + H+ + tetradecanoate (n-C14:0) in the cytosol. Lysophospholipase L2 (2-acylglycerophosphoglycerol, n-C14:0), encoded by g.23290.CDS.2300 or g.23290.CDS.2364.
- 2-Acyl-sn-glycero-3-phosphoglycerol (n-C14:1) + H2O => Glycerophosphoglycerol + H+ + tetradecenoate (n-C14:1) in the cytosol. Lysophospholipase L2 (2-acylglycerophosphoglycerol, n-C14:1), encoded by g.23290.CDS.2300 or g.23290.CDS.2364.
- 2-Acyl-sn-glycero-3-phosphoglycerol (n-C16:0) + H2O => Glycerophosphoglycerol + H+ + Hexadecanoate (n-C16:0) in the cytosol. Lysophospholipase L2 (2-acylglycerophosphoglycerol, n-C16:0), encoded by g.23290.CDS.2300 or g.23290.CDS.2364.
- 2-Acyl-sn-glycero-3-phosphoglycerol (n-C16:1) + H2O => Glycerophosphoglycerol + H+ + Hexadecenoate (n-C16:1) in the cytosol. Lysophospholipase L2 (2-acylglycerophosphoglycerol, n-C16:1), encoded by g.23290.CDS.2300 or g.23290.CDS.2364.
- 2-Acyl-sn-glycero-3-phosphoglycerol (n-C18:0) + H2O => Glycerophosphoglycerol + H+ + octadecanoate (n-C18:0) in the cytosol. Lysophospholipase L2 (2-acylglycerophosphoglycerol, n-C18:0), encoded by g.23290.CDS.2300 or g.23290.CDS.2364.
- 2-Acyl-sn-glycero-3-phosphoglycerol (n-C18:1) + H2O => Glycerophosphoglycerol + H+ + octadecenoate (n-C18:1) in the cytosol. Lysophospholipase L2 (2-acylglycerophosphoglycerol, n-C18:1), encoded by g.23290.CDS.2300 or g.23290.CDS.2364.
- CTP + O-phosphonatoethanaminium(1-) + H+ => CDP-ethanolamine(1-) + Diphosphate in the cytosol. Phosphoethanolamine Cytidyltransferase (EC 2.7.7.14), encoded by g.23290.CDS.1724.

Subsystem: Glycerophospholipid metabolism